AGORA2 Escherichia coli 2866350: Lysine metabolism
Organism: Escherichia coli 2866350
21 reactions and 24 genes.

- N2-Acetyl-L-aminoadipyl-delta-phosphate + NADPH -> N2-Acetyl-L-aminoadipate semialdehyde + NADP+ + phosphate in the cytosol. Lysine biosynthesis AAA pathway 2/AcetylCoA to Lysine, encoded by EC2866350_RS20495 or WP_001289162.1 or WP_000799956.1.
- H2O + Lysopine + NADP+ <-> H+ + L-lysine + NADPH + Pyruvate in the cytosol. N2-(D-1-carboxylethyl)-L-lysine:NADP+ oxidoreductase (L-lysine-forming), encoded by WP_001295331.1 or EC2866350_RS03390.
- L-lysine <-> (3S)-3,6-Diaminohexanoate in the cytosol. Lysine 2,3-aminomutase (EC 5.4.3.2), encoded by EC2866350_RS24175.
- H+ + L-lysine -> 1,5-Diaminopentane + CO2 in the cytosol. lysine decarboxylase (EC 4.1.1.18), encoded by (WP_001295380.1 or WP_000978647.1) or EC2866350_RS24085 or EC2866350_RS02335.
- 1,5-Diaminopentane + 2-Oxoglutarate -> L-glutamate + H2O + H+ + Piperideine in the cytosol. Cadaverine aminotranferase, no gene assigned.
- 5-Aminopentanoate + 2-Oxoglutarate <-> L-glutamate + 5-Oxopentanoate in the cytosol. 5-aminopentanoate:2-oxoglutarate aminotransferase (EC 2.6.1.48), no gene assigned.
- 2-Oxoglutarate + N-Succinyl-LL-2,6-diaminoheptanedioate <-> L-glutamate + N-Succinyl-2-L-amino-6-oxoheptanedioate in the cytosol. succinyldiaminopimelate transaminase (EC 2.6.1.17), encoded by 1116027.3.3914_8.peg.
- H2O + NAD+ + 5-Oxopentanoate <-> Glutarate + 2 H+ + NADH in the cytosol. glutarate-semialdehyde:NAD+ oxidoreductase (EC 1.2.1.20), no gene assigned.
- ATP + CoA + Glutarate -> ADP + glutaryl-CoA(5-) + phosphate in the cytosol. glutaryl-CoA synthetase (EC 6.2.1.6), no gene assigned.
- 2 H2O + NAD+ + Piperideine -> 5-Aminopentanoate + H+ + NADH in the cytosol. Piperideine dehydrogenase (EC 1.5.1), no gene assigned.
- L-lysine <-> D-lysine in the cytosol. Lysine racemase, encoded by EC2866350_RS14315 or EC2866350_RS22575.
- D-lysine <-> 2,5-Diaminohexanoate in the cytosol. D-2,6-Diaminohexanoic acid 5,6-aminomutase, encoded by WP_000045304.1.
- L-Aspartate 4-semialdehyde + Pyruvate <-> 4-hydroxy-tetrahydrodipicolinate + H2O + H+ in the cytosol. 4-hydroxy-tetrahydrodipicolinate synthase, encoded by 1116027.3.2867.peg.
- 4-hydroxy-tetrahydrodipicolinate + H+ + NADH <-> H2O + NAD+ + 2,3,4,5-Tetrahydrodipicolinate in the cytosol. 4-hydroxy-tetrahydrodipicolinate reductase, encoded by 1116027.3.294.peg.
- H2O + Succinyl-CoA + 2,3,4,5-Tetrahydrodipicolinate -> CoA + N-Succinyl-2-L-amino-6-oxoheptanedioate in the cytosol. tetrahydrodipicolinate succinylase (EC 2.3.1.117), encoded by 1116027.3.435.peg.
- H2O + N6-Acetyl-LL-2,6-diaminoheptanedioate <-> LL-2,6-Diaminoheptanedioate + Acetate in the cytosol. N-acetyl-L,L-diaminopimelate deacetylase (EC 3.5.1.47), encoded by 1116027.3.4361_17.peg.
- LL-2,6-Diaminoheptanedioate <-> meso-2,6-Diaminoheptanedioate in the cytosol. diaminopimelate epimerase (EC 5.1.1.7), encoded by WP_001160654.1 or EC2866350_RS22405.
- meso-2,6-Diaminoheptanedioate + H+ -> CO2 + L-lysine in the cytosol. diaminopimelate decarboxylase (EC 4.1.1.20), encoded by 1116027.3.2594_21.peg or 1116027.3.4374_22.peg.
- S-Adenosyl-L-methionine + Peptidyl-L-lysine -> Protein N6-Methyl-L-Lysine + S-Adenosyl-L-homocysteine in the cytosol. HMR 6975 (EC 2.1.1.43), encoded by EC2866350_RS13795.
- Protein N6-Methyl-L-Lysine + S-Adenosyl-L-methionine -> Protein N6,N6-dimethyl-L-lysine + S-Adenosyl-L-homocysteine in the cytosol. S-Adenosyl-L-Methionine:Cytochrome-C-L-Lysine N6-Methyltransferase (EC 2.1.1.43), encoded by EC2866350_RS13795.
- H2O + N-Succinyl-LL-2,6-diaminoheptanedioate -> LL-2,6-Diaminoheptanedioate + Succinate in the cytosol. succinyl-diaminopimelate desuccinylase (EC 3.5.1.18), encoded by 1116027.3.2858.peg.